Lipopolysaccharide biosynthesis in Actinomyces urogenitalis
Subsystem of 103621.21 (emmamglass/ProbioticsAndWomensHealth), a genome-scale metabolic model of Actinomyces urogenitalis. It holds 4 reactions and 4 genes.
The model file names no subsystems; reactions are grouped by the subsystem or pathway that their identifiers have in BiGG, VMH, KEGG or MetaCyc, so a group may be only a fragment of its pathway.
Gene identifiers with a prefix, such as hco:LOKO_01073, appear to be sequence matches in KEGG and can belong to other species.

- KDO-lipid IV(A) + ATP <-> 4-O-Phospho-alpha-Kdo-(2->6)-lipid IVA + ADP + H+ in the cytosol. Atp:(Kdo)-Lipid Iva 3-Deoxy-Alpha-D-Manno-Oct-2-Ulopyranose 4-Phosphotransferase (EC 2.7.1.166), encoded by hco:LOKO_01073.
- KDO + CTP -> CMP-KDO + PPi + H+ in the cytosol. CTP:3-deoxy-D-manno-octulosonate cytidylyltransferase (EC 2.7.7.38), encoded by lyj:FKV23_08795.
- kdo2-lipid iva + Dodecanoyl-ACP <-> Lauroyl-KDO2-lipid IV(A) + ACP in the cytosol. LAUROYLACYLTRAN-RXN (EC 2.3.1.-, 2.3.1.241), encoded by puf:UFO1_4228.
- Lipid A disaccharide + ATP <-> Lipid IV(A) + ADP + H+ in the cytosol. Lipid-A 4'-Kinase (EC 2.7.1.130), encoded by vei:Veis_4893.